699036.5.PATRIC.KEGGprot.bhi (csbl/cdifficile_diet_interactions): D-Alanine metabolism
Organism: an organism or community that the file does not name
3 reactions and 6 genes.
The model file names no subsystems; reactions are grouped by the subsystem or pathway that their identifiers have in BiGG, VMH, KEGG or MetaCyc, so a group may be only a fragment of its pathway.
Gene identifiers with a prefix, such as cth:Cthe_2697, appear to be sequence matches in KEGG and can belong to other species.

reaction | equation | compartment | EC | gene rule | PMID
rxn38030_c: ALAR | L-Alanine <=> D-Alanine | cytosol | 5.1.1.1 | cth:Cthe_2697 or cdf:CD630_34630 | -
rxn06227_c: D-Alanine:poly(ribitol phosphate) ligase (AMP-forming) | D-Alanine + (Ribitol phosphate)n + ATP <=> O-D-Alanyl-poly(ribitol phosphate) + PPi + AMP + H+ | cytosol | 6.1.1.13 | cdc:CD196_2697 or cdc:CD196_2695 | -
rxn38070_c: ALAALAr | ATP + 2 D-Alanine => Ala-Ala + ADP + Phosphate + H+ | cytosol | 6.3.2.4 | mmn:midi_01206 or cdf:CD630_14080 | -

Genes: cdc:CD196_2697, cdc:CD196_2695, mmn:midi_01206, cdf:CD630_14080, cth:Cthe_2697, cdf:CD630_34630